Cardiolipin Biosynthesis CL(14:0/15:0/i-17:0/i-17:0) (SMP0199597, PW201290)

Organism: Homo sapiens
Category: Metabolite Pathway / Metabolic

Reactions among these elements:
1. Dihydroxyacetone phosphate + NADH => Glycerol 3-phosphate + NAD; enzyme: Glycerol-3-phosphate dehydrogenase [NAD(+)], cytoplasmic (GPD1)
2. CDP-DG(14:0/15:0) + Glycerol 3-phosphate => PGP(14:0/15:0) + Cytidine monophosphate; enzyme: CDP-diacylglycerol--glycerol-3-phosphate 3-phosphatidyltransferase, mitochondrial
3. Tetradecanoyl-CoA  + Glycerol 3-phosphate => Coenzyme A + LysoPA(14:0/0:0); enzyme: Glycerol-3-phosphate acyltransferase (GPAM), glycerol-3-phosphate acyltransferase
4. LysoPA(14:0/0:0) + Pentadecanoyl-CoA => Coenzyme A + PA(14:0/15:0); enzyme: 1-Acyl-sn-glycerol-3-phosphate acyltransferase epsilon

Proteins:
Glycerol-3-phosphate dehydrogenase [NAD(+)], cytoplasmic (GPD1, P21695); 1-Acyl-sn-glycerol-3-phosphate acyltransferase epsilon (AGPAT5, Q9NUQ2); Phosphatidate cytidylyltransferase 2 (CDS2, O95674); CDP-diacylglycerol--glycerol-3-phosphate 3-phosphatidyltransferase, mitochondrial (PGS1, Q32NB8); Phosphatidylglycerophosphatase and protein-tyrosine phosphatase 1 (PTPMT1, Q8WUK0); Cardiolipin synthase (CRLS1, Q9UJA2); Glycerol-3-phosphate acyltransferase

Genes in the diagram:
GPAM

Metabolites:
CDP-DG(14:0/15:0); CDP-DG(i-17:0/i-17:0); Coenzyme A; Cytidine monophosphate; Cytidine triphosphate; Dihydroxyacetone phosphate; Glycerol 3-phosphate; Hydrogen Ion; LysoPA(14:0/0:0); NAD; NADH; PA(14:0/15:0); Pentadecanoyl-CoA; PG(16:0/16:0); PGP(14:0/15:0); Phosphate; Pyrophosphate; Tetradecanoyl-CoA ; Water

Summary:
Cardiolipin (CL) is an important component of the inner mitochondrial membrane where it constitutes about 20% of the total lipid composition. It is essential for the optimal function of numerous enzymes that are involved in mitochondrial energy metabolism (Wikipedia). Cardiolipin biosynthesis occurs mainly in the mitochondria, but there also exists an alternative synthesis route for CDP-diacylglycerol that takes place in the endoplasmic reticulum. This second route may supplement this pathway. All membrane-localized enzymes are coloured dark green in the image. First, dihydroxyacetone phosphate (or glycerone phosphate) from glycolysis is used by the cytosolic enzyme glycerol-3-phosphate dehydrogenase [NAD(+)] to synthesize sn-glycerol 3-phosphate. Second, the mitochondrial outer membrane enzyme glycerol-3-phosphate acyltransferase esterifies an acyl-group to the sn-1 position of sn-glycerol 3-phosphate to form 1-acyl-sn-glycerol 3-phosphate (lysophosphatidic acid or LPA). Third, the enzyme 1-acyl-sn-glycerol-3-phosphate acyltransferase converts LPA into phosphatidic acid (PA or 1,2-diacyl-sn-glycerol 3-phosphate) by esterifying an acyl-group to the sn-2 position of the glycerol backbone. PA is then transferred to the inner mitochondrial membrane to continue cardiolipin synthesis. Fourth, magnesium-dependent phosphatidate cytidylyltransferase catalyzes the conversion of PA into CDP-diacylglycerol. Fifth, CDP-diacylglycerol--glycerol-3-phosphate 3-phosphatidyltransferase synthesizes phosphatidylglycerophosphate (PGP). Sixth, phosphatidylglycerophosphatase and protein-tyrosine phosphatase dephosphorylates PGP to form phosphatidylglycerol (PG). Last, cardiolipin synthase catalyzes the synthesis of cardiolipin by transferring a phosphatidyl group from a second CDP-diacylglycerol to PG. It requires a divalent metal cation cofactor.

References:
PMID 16678169, PMID 21173190, PMID 22409430, PMID 16460752, PMID 24549054, PMID 7772607, PMID 14702039, PMID 17974005